Carotenoid biosynthesis in Dechloromonas agitata
Subsystem of 73030.0 (lanl/friendlyNets), a genome-scale metabolic model of Dechloromonas agitata. It holds 3 reactions and 1 gene.
The model file names no subsystems; reactions are grouped by the subsystem or pathway that their identifiers have in BiGG, VMH, KEGG or MetaCyc, so a group may be only a fragment of its pathway.

- 2 Geranylgeranyl diphosphate → PPi + H+ + Prephytoene diphosphate in the cytosol. Geranylgeranyl-diphosphate:geranylgeranyl-diphosphate geranylgeranyltransferase (EC 2.5.1.32, 2.5.1.99), encoded by MBF1163825.1.
- Prephytoene diphosphate → 15-cis-Phytoene + PPi + H+ in the cytosol. prephytoene diphosphate:geranylgeranyl-diphosphate geranylgeranyltransferase (EC 2.5.1.32), encoded by MBF1163825.1.
- Prephytoene diphosphate → Phytoene + PPi + H+ in the cytosol. prephytoene diphosphate:geranylgeranyl-diphosphate geranylgeranyltransferase (EC 2.5.1.32), encoded by MBF1163825.1.